Glyoxylate and dicarboxylate metabolism in Staphylococcus aureus subsp aureus 21236
Subsystem of AGORA2 Staphylococcus aureus subsp aureus 21236, a genome-scale metabolic model of Staphylococcus aureus subsp aureus 21236, version 2.01. It holds 7 reactions and 10 genes.

- Formate + Nicotinamide adenine dinucleotide => Carbon dioxide + Nicotinamide adenine dinucleotide - reduced in the cytosol. Formate Dehydrogenase (EC 1.2.1.2), encoded by SA21236_RS11505 or SA21236_RS04690 or SA21236_RS11640. Rhea 15988; KEGG R00519; MetaNetX MNXR99475.
- Carbon dioxide + glycolaldehyde => proton + 3-hydroxypyruvate in the cytosol. Glycoaldehyde:CO2 ligase (EC 4.1.1.40), no gene assigned. MetaNetX MNXR3013.
- Oxidized ferredoxin + 2 L-glutamate <=> 2-Oxoglutarate + Reduced ferredoxin + L-glutamine in the cytosol. glu-L[c]:ferredoxin oxidoreductase (transaminating) (EC 1.4.7.1), encoded by 904739.3.1324_5.peg or 904739.3.1325_5.peg. MetaNetX MNXR35431.
- glyoxylate + Water + Nicotinamide adenine dinucleotide => 2 proton + Nicotinamide adenine dinucleotide - reduced + oxalate(2-) in the cytosol. Glyoxylate Oxidase, encoded by SA21236_RS04350 or SA21236_RS10055. MetaNetX MNXR100304.
- glyoxylate + proton + Nicotinamide adenine dinucleotide - reduced => glycolate + Nicotinamide adenine dinucleotide in the cytosol. Glycolate dehydrogenase (NAD) (EC 1.1.1.26), encoded by (SA21236_RS09780 or SA21236_RS11525) and (SA21236_RS09780 or SA21236_RS11525). MetaNetX MNXR2759.
- glyoxylate + proton + Nicotinamide adenine dinucleotide phosphate - reduced => glycolate + Nicotinamide adenine dinucleotide phosphate in the cytosol. Glycolate Dehydrogenase (NADP) (EC 1.1.1.79), encoded by (SA21236_RS11525 or SA21236_RS09780) and (SA21236_RS09780 or SA21236_RS11525). Rhea 10995; KEGG R00465; MetaNetX MNXR100332.
- 2-phosphonatoglycolate(3-) + Water => glycolate + hydrogenphosphate in the cytosol. Phosphoglycolate Phosphatase (EC 3.1.3.18), encoded by SA21236_RS11450. MetaNetX MNXR4193.